One subsystem of AGORA2 Escherichia coli KTE163, a genome-scale metabolic model of Escherichia coli KTE163, version 2.01: 32 reactions and 37 genes.

- 2 isobutyryl-CoA(4-) + O2 => 2 2-Methylprop-2-enoyl-CoA + 2 H2O in the cytosol. acyl-CoA dehydrogenase (Isobutiryl-CoA) (EC 1.3.8.1), encoded by WKG_RS21880.
- L-leucine <=> (3R)-beta-Leucine in the cytosol. (2S)-alpha-Leucine 2,3-aminomutase, encoded by WKG_RS10750.
- (R)-2,3-Dihydroxy-3-methylbutanoate => 3-methyl-2-oxobutanoate + H2O in the cytosol. dihydroxy-acid dehydratase (2,3-dihydroxy-3-methylbutanoate) (EC 4.2.1.9), encoded by 1169396.3.4193.peg.
- 3-Carboxy-3-hydroxy-4-methylpentanoate + CoA + H+ <=> 3-methyl-2-oxobutanoate + Acetyl-CoA + H2O in the cytosol. 3-methyl-2-oxobutanoate synthase (EC 2.3.3.13, 4.1.3.12), encoded by 1169396.3.106.peg.
- 2-Oxoglutarate + L-valine <=> 3-methyl-2-oxobutanoate + L-glutamate in the cytosol. Valine Transaminase (EC 2.6.1.42, 2.6.1.6), encoded by 1169396.3.4192_18.peg.
- Pyruvate + L-valine <=> 3-methyl-2-oxobutanoate + L-alanine in the cytosol. Valine-pyruvate aminotransferase, reversible (EC 2.6.1.66), encoded by 1169396.3.3972.peg.
- 2-Oxoglutarate + L-isoleucine <=> 3-methyl-2-oxopentanoate + L-glutamate in the cytosol. Isoleucine Transaminase (EC 2.6.1.42), encoded by 1169396.3.4192_18.peg.
- 3-methyl-2-oxopentanoate + CoA + NAD+ => 2-methylbutanoyl-CoA(4-) + CO2 + NADH in the cytosol. 2-oxoisovalerate dehydrogenase (acylating; 3-methyl-2-oxopentanoate) (EC 1.2.1.25), no gene assigned.
- 2 2-methylbutanoyl-CoA(4-) + O2 => 2 2-methylcrotonoyl-CoA(4-) + 2 H2O in the cytosol. (S)-2-methylbutanoyl-CoA:oxygen 2,3-oxidoreductase (EC 1.3.8.1), encoded by WKG_RS21880.
- 2-Oxoglutarate + L-leucine <=> 4-methyl-2-oxopentanoate + L-glutamate in the cytosol. Leucine Transaminase (EC 2.6.1.42, 2.6.1.6, 2.6.1.67), encoded by 1169396.3.4192_18.peg.
- 4-methyl-2-oxopentanoate + CoA + NAD+ <=> CO2 + Isovaleryl-CoA + NADH in the cytosol. 2-oxoisovalerate dehydrogenase (acylating; 4-methyl-2-oxopentaoate) (EC 1.2.1.25), no gene assigned.
- 3-hydroxy-2-methylpropanoate + NAD+ => 2-methyl-3-oxopropanoate + H+ + NADH in the cytosol. 3 hydroxyisobutyrate dehydrogenase (EC 1.1.1.31), encoded by WKG_RS02910 or WKG_RS10390.
- D-erythro-3-Methylmalate + NAD+ => 2-Oxobutanoate + CO2 + NADH in the cytosol. (2R,3S)-3-methylmalate:NAD+ oxidoreductase, encoded by 1169396.3.105.peg.
- 2-Oxobutanoate + Hydroxy ethyl Thiamin diphosphate <=> (S)-2-Aceto-2-hydroxybutanoate + Thiamine diphosphate in the cytosol. (S)-2-Aceto-2-hydroxybutanoate pyruvate-lyase (carboxylating) (EC 2.2.1.6), encoded by 1169396.3.110_6.peg or 1169396.3.111_7.peg or 1169396.3.4097_7.peg or 1169396.3.4098_6.peg or 1169396.3.4190_6.peg or 1169396.3.4191_7.peg.
- (S)-2-Aceto-2-hydroxybutanoate <=> (R)-3-Hydroxy-3-methyl-2-oxopentanoate in the cytosol. (S)-2-Aceto-2-hydroxybutanoate isomerase (EC 1.1.1.86, 5.4.99.3), encoded by (WP_000024951.1 or WKG_RS03255) or (WKG_RS03255 or WP_000024951.1).
- (R)-2,3-Dihydroxy-3-methylpentanoate + NADP+ <=> (R)-3-Hydroxy-3-methyl-2-oxopentanoate + H+ + NADPH in the cytosol. (R)-2,3-Dihydroxy-3-methylpentanoate:NADP+ oxidoreductase (EC 1.1.1.86), encoded by (WKG_RS03255 or WP_000024951.1) or (WKG_RS03255 or WP_000024951.1).
- (S)-2-Aceto-2-hydroxybutanoate + H+ + NADPH <=> (R)-2,3-Dihydroxy-3-methylpentanoate + NADP+ in the cytosol. ketol-acid reductoisomerase (2-Acetolactate) (EC 1.1.1.86), encoded by 1169396.3.4196.peg.
- (R)-2,3-Dihydroxy-3-methylpentanoate => 3-methyl-2-oxopentanoate + H2O in the cytosol. Dihydroxy-acid dehydratase (2,3-dihydroxy-3-methylpentanoate) (EC 4.2.1.9), encoded by 1169396.3.4193.peg.
- H+ + Pyruvate + Thiamine diphosphate => CO2 + Hydroxy ethyl Thiamin diphosphate in the cytosol. pyruvatethiamin diphosphate acetaldehydetransferase (EC 2.2.1.6), encoded by ((WKG_RS03280 or WP_001252744.1 or WKG_RS22650 or WKG_RS03750) and (WKG_RS03285 or WKG_RS03745 or WKG_RS22655)) or (WKG_RS22485 or WP_000003820.1) or WP_000168480.1.
- (S)-2-Acetolactate + Thiamine diphosphate <=> Hydroxy ethyl Thiamin diphosphate + Pyruvate in the cytosol. 2-Acetolactate pyruvate-lyase (carboxylating) (EC 2.2.1.6), encoded by 1169396.3.110_6.peg or 1169396.3.111_7.peg or 1169396.3.4097_7.peg or 1169396.3.4098_6.peg or 1169396.3.4190_6.peg or 1169396.3.4191_7.peg.
- H+ + 2 Pyruvate => (S)-2-Acetolactate + CO2 in the cytosol. acetolactate synthase (EC 2.2.1.6), encoded by WP_000168480.1.
- (S)-2-Acetolactate <=> 2-Oxo-3-hydroxyisovalerate in the cytosol. (S)-2-Acetolactate isomerase (EC 5.4.99.3, 1.1.1.86), encoded by 1169396.3.4196.peg.
- (R)-2,3-Dihydroxy-3-methylbutanoate + NADP+ <=> 2-Oxo-3-hydroxyisovalerate + H+ + NADPH in the cytosol. ketol-acid reductoisomerase (2,3-dihydroxy-3-methylbutanoate) (EC 1.1.1.86), encoded by 1169396.3.4196.peg.
- (R)-2,3-Dihydroxy-3-methylbutanoate + NADP+ <=> (S)-2-Acetolactate + H+ + NADPH in the cytosol. ketol-acid reductoisomerase (2,3-dihydroxy-3-methylbutanoate) (EC 1.1.1.86), encoded by 1169396.3.4196.peg.
- S-Acetyldihydrolipoamide + Thiamine diphosphate => Hydroxy ethyl Thiamin diphosphate + lipoamide in the cytosol. Lipoamide synthase (EC 1.2.4.1), encoded by WP_000003820.1 or WKG_RS22485.
- 3-Carboxy-2-hydroxy-4-methylpentanoate + NAD+ <=> 3-Carboxy-4-methyl-2-oxopentanoate + H+ + NADH in the cytosol. 3-isopropylmalate dehydrogenase (EC 1.1.1.85), encoded by 1169396.3.105.peg.
- 3-Carboxy-4-methyl-2-oxopentanoate + H+ => 4-methyl-2-oxopentanoate + CO2 in the cytosol. 2-Oxo-4-methyl-3-carboxypentanoate decarboxylation (EC 1.1.1.85), no gene assigned.
- 3-Carboxy-2-hydroxy-4-methylpentanoate <=> 2-Isopropylmaleate + H2O in the cytosol. 3-isopropylmalate dehydratase (EC 4.2.1.33), encoded by 1169396.3.103_16.peg or 1169396.3.104_15.peg.
- 2-Isopropylmaleate + H2O <=> 3-Carboxy-3-hydroxy-4-methylpentanoate in the cytosol. 2-isopropylmalate hydratase (EC 4.2.1.33), encoded by 1169396.3.103_16.peg or 1169396.3.104_15.peg.
- 2-methylacetoacetyl-CoA(4-) + CoA => Acetyl-CoA + Propanoyl-CoA in the cytosol. 2-Methylacetyl-CoA thiolase (EC 2.3.1.16), encoded by WKG_RS10385 or WKG_RS10945 or WKG_RS02915 or WP_000438729.1 or WP_000531954.1.
- H+ + (S)-methylmalonyl-CoA(5-) => CO2 + Propanoyl-CoA in the cytosol. Methylmalonyl Coenzyme A Decarboxylase (EC 4.1.1.9), encoded by WKG_RS07675 or WP_001774604.1.
- L-erythro-3-Methylmalyl-CoA <=> H2O + H+ + Mesaconyl-CoA in the cytosol. (2R,3S)-2-methylmalyl-CoA hydro-lyase (2-methylfumaryl-CoA-forming), encoded by WKG_RS10390 or WKG_RS02910.

Subsystem: Valine, leucine, and isoleucine metabolism